EMBL GEMs Bacteroides nordii CL02T12C05: Oxidative Phosphorylation
Organism: Bacteroides nordii CL02T12C05
9 reactions and 11 genes.
The model file names no subsystems; reactions are grouped by the subsystem or pathway that their identifiers have in BiGG, VMH, KEGG or MetaCyc, so a group may be only a fragment of its pathway.

reaction | equation | compartment | EC | gene rule | PMID
CA2abc: Calcium transport via ABC system | ATP [cytosol] + H2O [cytosol] + Calcium [extracellular space] => ADP [cytosol] + Calcium [cytosol] + H+ [cytosol] + Phosphate [cytosol] | several | 3.6.3.8 | WP_007487503.1 | -
CYTBD: Cytochrome oxidase bd (ubiquinol-8: 2 protons) | 2 H+ [cytosol] + 0.5 O2 [cytosol] + Ubiquinol-8 [cytosol] => H2O [cytosol] + Ubiquinone-8 [cytosol] + 2 H+ [extracellular space] | several | - | WP_007485256.1 and WP_007485257.1 | -
CYTBDpp: Cytochrome oxidase bd (ubiquinol-8: 2 protons) (periplasm) | 2 H+ [cytosol] + 0.5 O2 [cytosol] + Ubiquinol-8 [cytosol] => H2O [cytosol] + Ubiquinone-8 [cytosol] + 2 H+ [periplasm] | several | - | WP_007485256.1 and WP_007485257.1 | -
NADH5: NADH dehydrogenase (ubiquinone-8 ) | H+ + NADH + Ubiquinone-8 => NAD+ + Ubiquinol-8 | cytosol | - | WP_007484108.1 or WP_007485599.1 | -
NADH9: NADH dehydrogenase (demethylmenaquinone-8 & 0 protons) | 2-Demethylmenaquinone 8 + H+ + NADH => 2-Demethylmenaquinol 8 + NAD+ | cytosol | - | WP_007485599.1 | -
POX: Pyruvate oxidase | H2O + Pyruvate + Ubiquinone-8 => Acetate + CO2 + Ubiquinol-8 | cytosol | - | WP_007486091.1 | -
TRDR: Thioredoxin reductase (NADPH) | H+ + NADPH + Oxidized thioredoxin => NADP+ + Reduced thioredoxin | cytosol | 1.8.1.9 | trxB or WP_002561766.1 or trxA or WP_007487537.1 or (trxB and WP_002561766.1) or (trxB and trxA) or (trxB and WP_007486660.1) | -
CYTBD2pp: Cytochrome oxidase bd (menaquinol-8: 2 protons) (periplasm) | 2 H+ [cytosol] + Menaquinol 8 [cytosol] + 0.5 O2 [cytosol] => H2O [cytosol] + Menaquinone 8 [cytosol] + 2 H+ [periplasm] | several | - | WP_007485256.1 and WP_007485257.1 | -
NADH10: NADH dehydrogenase (menaquinone-8 & 0 protons) | H+ + Menaquinone 8 + NADH => Menaquinol 8 + NAD+ | cytosol | - | WP_007485599.1 | -